Serratia_liquefaciens_S38_bc38_testmultiplegenomes (TheMEMOLab/SalmonMicrobialGenomeAtlas_SMGA): Galactose metabolism
Organism: Serratia liquefaciens
15 reactions and 18 genes.
The model file names no subsystems; reactions are grouped by the subsystem or pathway that their identifiers have in BiGG, VMH, KEGG or MetaCyc, so a group may be only a fragment of its pathway.

reaction | equation | compartment | EC | gene rule | PMID
R_rxn00214: UDP glucose 4 epimerase | UDPglucose <-> UDPgalactose | cytosol | 5.1.3.2 | Serratia_liquefaciens_S38_bc38__testmultiplegenomes.RAST.CDS.1397 or Serratia_liquefaciens_S38_bc38__testmultiplegenomes.RAST.CDS.1917 or Serratia_liquefaciens_S38_bc38__testmultiplegenomes.RAST.CDS.1396 or Serratia_liquefaciens_S38_bc38__testmultiplegenomes.RAST.CDS.2912 | -
R_rxn00701: UDP glucose alpha D galactose 1 phosphate uridylyltransferase | UDPglucose + Alpha-D-Galactose 1-phosphate <-> D-Glucose 1-phosphate + UDPgalactose | cytosol | 2.7.7.12 | Serratia_liquefaciens_S38_bc38__testmultiplegenomes.RAST.CDS.1741 | -
R_rxn02314: ATP D tagatose 6 phosphate 1 phosphotransferase | ATP + D-Tagatose 6-phosphate <-> H+ + ADP + D-Tagatose 1,6-biphosphate | cytosol | 2.7.1.11, 2.7.1.144, 2.7.1.56 | Serratia_liquefaciens_S38_bc38__testmultiplegenomes.RAST.CDS.3151 or Serratia_liquefaciens_S38_bc38__testmultiplegenomes.RAST.CDS.637 | -
R_rxn00787: D tagatose 1 6 bisphosphate D glyceraldehyde 3 phosphate lyase glycerone phosphate forming | D-Tagatose 1,6-biphosphate <-> Dihydroxyacetone phosphate + Glyceraldehyde 3-phosphate | cytosol | 4.1.2.40 | Serratia_liquefaciens_S38_bc38__testmultiplegenomes.RAST.CDS.300 | -
R_rxn00783: 2 dehydro 3 deoxy D galactonate 6 phosphate D glyceraldehyde 3 phosphate lyase pyruvate forming | 2-Dehydro-3-deoxy-D-galactonate 6-phosphate <-> Pyruvate + Glyceraldehyde 3-phosphate | cytosol | 4.1.2.21, 4.1.2.55 | Serratia_liquefaciens_S38_bc38__testmultiplegenomes.RAST.CDS.2359 | -
R_rxn02429: ATP 2 dehydro 3 deoxy galactonokinase | ATP + 2-Dehydro-3-deoxy-D-galactonate -> H+ + ADP + 2-Dehydro-3-deoxy-D-galactonate 6-phosphate | cytosol | 2.7.1.178, 2.7.1.58 | Serratia_liquefaciens_S38_bc38__testmultiplegenomes.RAST.CDS.2358 | -
R_rxn02596: R03634 | H2O + Stachyose -> D-Galactose + Raffinose | cytosol | 3.2.1.22 | Serratia_liquefaciens_S38_bc38__testmultiplegenomes.RAST.CDS.366 or Serratia_liquefaciens_S38_bc38__testmultiplegenomes.RAST.CDS.4871 | -
R_rxn00808: ATP D galactose 1 phosphotransferase | ATP + D-Galactose -> H+ + ADP + Alpha-D-Galactose 1-phosphate | cytosol | 2.7.1.6 | Serratia_liquefaciens_S38_bc38__testmultiplegenomes.RAST.CDS.1742 | -
R_rxn00355: UTP alpha D galactose 1 phosphate uridylyltransferase | UTP + Alpha-D-Galactose 1-phosphate -> Diphosphate + UDPgalactose | cytosol | 2.7.7.10 | Serratia_liquefaciens_S38_bc38__testmultiplegenomes.RAST.CDS.1741 | -
R_rxn00817: melibiose galactohydrolase | H2O + Melibiose <-> D-Glucose + D-Galactose | cytosol | 3.2.1.22 | Serratia_liquefaciens_S38_bc38__testmultiplegenomes.RAST.CDS.4871 or Serratia_liquefaciens_S38_bc38__testmultiplegenomes.RAST.CDS.366 | -
R_rxn00818: Raffinose galactohydrolase | H2O + Raffinose -> Sucrose + D-Galactose | cytosol | 3.2.1.22 | Serratia_liquefaciens_S38_bc38__testmultiplegenomes.RAST.CDS.366 or Serratia_liquefaciens_S38_bc38__testmultiplegenomes.RAST.CDS.4871 | -
R_rxn00575: sucrose glucohydrolase | H2O + Sucrose -> D-Glucose + D-Fructose | cytosol | 3.2.1.10, 3.2.1.20, 3.2.1.48 | Serratia_liquefaciens_S38_bc38__testmultiplegenomes.RAST.CDS.3774 | -
R_rxn03504: N acetyl D galactosamine 6 phosphate amidohydrolase | H2O + N Acetyl D galactosamine 6 phosphate C8H16NO9P <-> Acetate + D Galactosamine 6 phosphate C6H14NO8P | cytosol | 3.5.1.25 | Serratia_liquefaciens_S38_bc38__testmultiplegenomes.RAST.CDS.1807 | -
R_rxn03838: R05549 | H2O + Mannotriose (beta-1,4) -> D-Galactose + Melibiose | cytosol | 3.2.1.22 | Serratia_liquefaciens_S38_bc38__testmultiplegenomes.RAST.CDS.4871 or Serratia_liquefaciens_S38_bc38__testmultiplegenomes.RAST.CDS.366 | -
R_rxn06934: Protein Npai phosphohistidine sugar Npai phosphotransferase | nprsphis + Galactitol <-> Galactitol 1-phosphate + phis | cytosol | 2.7.1.69 | Serratia_liquefaciens_S38_bc38__testmultiplegenomes.RAST.CDS.638 or (Serratia_liquefaciens_S38_bc38__testmultiplegenomes.RAST.CDS.642 or Serratia_liquefaciens_S38_bc38__testmultiplegenomes.RAST.CDS.1106) | -